Degradation of aromatic compounds - Corynebacterium atrinae
KEGG pathway catr01220
Organism: Corynebacterium atrinae (Prokaryotes > Bacteria > Actinomycetota > Corynebacterium)
Genes are placed on KEGG's reference pathway by orthology. The organism may not use every step.
Class: Pathway map

Microorganisms are known to be capable of degrading diverse chemical substances including man-made chemicals in the environment that are mostly aromatic compounds. This diagram illustrates combination patterns of reaction modules for biodegradation of aromatic compounds, consisting of three main types of ring dihydroxylation modules, followed by meta- or ortho-cleavage modules, together with an optional preprocessing module for converting methyl group to carboxyl group on the aromatic ring.

## Benzoate degradation, benzoate => catechol / methylbenzoate => methylcatechol (module M00551, complete in this genome)
1) Benzoate => (1R,6S)-1,6-Dihydroxycyclohexa-2,4-diene-1-carboxylate. Benzoate + NADH + H+ + Oxygen <=> (1R,6S)-1,6-Dihydroxycyclohexa-2,4-diene-1-carboxylate + NAD+ (R05621, EC 1.14.12.10). Catalysed by benzoate/toluate 1,2-dioxygenase subunit alpha: cbdA (CATRI_09840); benzoate/toluate 1,2-dioxygenase subunit beta: cbdB (CATRI_09845); benzoate/toluate 1,2-dioxygenase reductase component: benC (CATRI_09850).
2) (1R,6S)-1,6-Dihydroxycyclohexa-2,4-diene-1-carboxylate => Catechol. (1R,6S)-1,6-Dihydroxycyclohexa-2,4-diene-1-carboxylate + NAD+ <=> Catechol + NADH + CO2 + H+ (R00813, EC 1.3.1.25). Catalysed by dihydroxycyclohexadiene carboxylate dehydrogenase: ycdF (CATRI_09855).
3) New starting compound: Toluate => cis-1,2-Dihydroxy-4-methylcyclohexa-3,5-diene-1-carboxylate. Toluate + Oxygen + NADH + H+ <=> cis-1,2-Dihydroxy-4-methylcyclohexa-3,5-diene-1-carboxylate + NAD+ (R05290, EC 1.14.12.-). Catalysed by benzoate/toluate 1,2-dioxygenase subunit alpha: cbdA; benzoate/toluate 1,2-dioxygenase subunit beta: cbdB; benzoate/toluate 1,2-dioxygenase reductase component: benC.
4) cis-1,2-Dihydroxy-4-methylcyclohexa-3,5-diene-1-carboxylate => 4-Methylcatechol. cis-1,2-Dihydroxy-4-methylcyclohexa-3,5-diene-1-carboxylate + NAD+ <=> 4-Methylcatechol + CO2 + NADH + H+ (R05292, EC 1.3.1.67). Catalysed by dihydroxycyclohexadiene carboxylate dehydrogenase: ycdF.
5) New starting compound: o-Toluate => 1,2-Dihydroxy-6-methylcyclohexa-3,5-dienecarboxylate. o-Toluate + Oxygen + NADH + H+ <=> 1,2-Dihydroxy-6-methylcyclohexa-3,5-dienecarboxylate + NAD+ (R05428, EC 1.14.12.-). Catalysed by benzoate/toluate 1,2-dioxygenase subunit alpha: cbdA; benzoate/toluate 1,2-dioxygenase subunit beta: cbdB; benzoate/toluate 1,2-dioxygenase reductase component: benC.
6) 1,2-Dihydroxy-6-methylcyclohexa-3,5-dienecarboxylate => 2,3-Dihydroxytoluene. 1,2-Dihydroxy-6-methylcyclohexa-3,5-dienecarboxylate + NAD+ <=> 2,3-Dihydroxytoluene + NADH + CO2 + H+ (R05314, EC 1.3.1.68). Catalysed by dihydroxycyclohexadiene carboxylate dehydrogenase: ycdF.
7) New starting compound: m-Methylbenzoate => 1,6-Dihydroxy-5-methylcyclohexa-2,4-dienecarboxylate. m-Methylbenzoate + NADH + Oxygen + H+ <=> 1,6-Dihydroxy-5-methylcyclohexa-2,4-dienecarboxylate + NAD+ (R05665, EC 1.14.12.-). Catalysed by benzoate/toluate 1,2-dioxygenase subunit alpha: cbdA; benzoate/toluate 1,2-dioxygenase subunit beta: cbdB; benzoate/toluate 1,2-dioxygenase reductase component: benC.
8) 1,6-Dihydroxy-5-methylcyclohexa-2,4-dienecarboxylate => 2,3-Dihydroxytoluene. 1,6-Dihydroxy-5-methylcyclohexa-2,4-dienecarboxylate + NAD+ <=> 2,3-Dihydroxytoluene + CO2 + NADH + H+ (R05309, EC 1.3.1.-). Catalysed by dihydroxycyclohexadiene carboxylate dehydrogenase: ycdF.

## Catechol ortho-cleavage, catechol => 3-oxoadipate (module M00568, complete in this genome)
1) Catechol => cis,cis-Muconate. Catechol + Oxygen <=> cis,cis-Muconate (R00817, EC 1.13.11.1). Catalysed by catechol 1,2-dioxygenase: clcA2 (CATRI_09835).
2) cis,cis-Muconate <=> (S)-5-Oxo-2,5-dihydrofuran-2-acetate (R06989, EC 5.5.1.1). Catalysed by muconate cycloisomerase: catB2 (CATRI_09830).
3) (S)-5-Oxo-2,5-dihydrofuran-2-acetate <=> 2-Oxo-2,3-dihydrofuran-5-acetate (R06990, EC 5.3.3.4). Catalysed by muconolactone D-isomerase: catC (CATRI_05050).
4) 2-Oxo-2,3-dihydrofuran-5-acetate => 3-Oxoadipate. 2-Oxo-2,3-dihydrofuran-5-acetate + H2O <=> 3-Oxoadipate (R02991, EC 3.1.1.24). Catalysed by 3-oxoadipate enol-lactonase: catD (CATRI_09765).

## Further reactions
  2-Hydroxy-5-carboxymethylmuconate semialdehyde => 5-Carboxymethyl-2-hydroxymuconate. 2-Hydroxy-5-carboxymethylmuconate semialdehyde + NAD+ + H2O <=> 5-Carboxymethyl-2-hydroxymuconate + NADH + H+ (R04418, EC 1.2.1.60). Catalysed by 5-carboxymethyl-2-hydroxymuconic-semialdehyde dehydrogenase: puuC (CATRI_00885).
  4-Methylcatechol => 3-Methyl-cis,cis-hexadienedioate. 4-Methylcatechol + Oxygen <=> 3-Methyl-cis,cis-hexadienedioate (R05299, EC 1.13.11.1). Catalysed by catechol 1,2-dioxygenase: clcA2.
  3-Methyl-cis,cis-hexadienedioate <=> 3-Methylmuconolactone (R09229, EC 5.5.1.1). Catalysed by muconate cycloisomerase: catB2.
  Toluate => cis-1,2-Dihydroxy-4-methylcyclohexa-3,5-diene-1-carboxylate. Toluate + Oxygen + NADPH + H+ <=> cis-1,2-Dihydroxy-4-methylcyclohexa-3,5-diene-1-carboxylate + NADP+ (R05291, EC 1.14.12.-). Catalysed by benzoate/toluate 1,2-dioxygenase subunit alpha: cbdA; benzoate/toluate 1,2-dioxygenase subunit beta: cbdB; benzoate/toluate 1,2-dioxygenase reductase component: benC.
  cis-1,2-Dihydroxy-4-methylcyclohexa-3,5-diene-1-carboxylate => 4-Methylcatechol. cis-1,2-Dihydroxy-4-methylcyclohexa-3,5-diene-1-carboxylate + NADP+ <=> 4-Methylcatechol + CO2 + NADPH + H+ (R05293, EC 1.3.1.67). Catalysed by dihydroxycyclohexadiene carboxylate dehydrogenase: ycdF.
  2-Carboxy-2,5-dihydro-5-oxofuran-2-acetate => 2-Oxo-2,3-dihydrofuran-5-acetate. 2-Carboxy-2,5-dihydro-5-oxofuran-2-acetate <=> 2-Oxo-2,3-dihydrofuran-5-acetate + CO2 (R03470, EC 4.1.1.44). Catalysed by 4-carboxymuconolactone decarboxylase: CATRI_01515.
  Benzoate => (1R,6S)-1,6-Dihydroxycyclohexa-2,4-diene-1-carboxylate. Benzoate + NADPH + H+ + Oxygen <=> (1R,6S)-1,6-Dihydroxycyclohexa-2,4-diene-1-carboxylate + NADP+ (R05622, EC 1.14.12.10). Catalysed by benzoate/toluate 1,2-dioxygenase subunit alpha: cbdA; benzoate/toluate 1,2-dioxygenase subunit beta: cbdB; benzoate/toluate 1,2-dioxygenase reductase component: benC.
  4-Hydroxyphenylacetate => 3,4-Dihydroxyphenylacetate. 4-Hydroxyphenylacetate + Oxygen + NADH + H+ <=> 3,4-Dihydroxyphenylacetate + NAD+ + H2O (R02698, EC 1.14.14.9). Catalysed by 4-hydroxyphenylacetate 3-monooxygenase: nphA2 (CATRI_09575).
  2-Chloromaleylacetate => 2-Maleylacetate. 2-Chloromaleylacetate + NADH <=> 2-Maleylacetate + NAD+ + Cl- (R05355, EC 1.3.1.32). Catalysed by maleylacetate reductase: tfdF (CATRI_02320).
  1-Hydroxymethylnaphthalene => 1-Naphthaldehyde. 1-Hydroxymethylnaphthalene + NAD+ <=> 1-Naphthaldehyde + NADH + H+ (R06917, EC 1.1.1.1). Catalysed by alcohol dehydrogenase, propanol-preferring: adh (CATRI_11960).
  (2-Naphthyl)methanol => 2-Naphthaldehyde. (2-Naphthyl)methanol + NAD+ <=> 2-Naphthaldehyde + NADH + H+ (R06927, EC 1.1.1.1). Catalysed by alcohol dehydrogenase, propanol-preferring: adh.
  2-Bromomaleylacetate => 2-Maleylacetate. 2-Bromomaleylacetate + NADH + H+ <=> 2-Maleylacetate + NAD+ + Bromide (R07781, EC 1.3.1.32). Catalysed by maleylacetate reductase: tfdF.
  2-Fluorobenzoate => 6-Fluorocyclohexadiene-cis,cis-1,2-diol-1-carboxylate. 2-Fluorobenzoate + NADH + H+ + Oxygen <=> 6-Fluorocyclohexadiene-cis,cis-1,2-diol-1-carboxylate + NAD+ (R08101, EC 1.14.12.10). Catalysed by benzoate/toluate 1,2-dioxygenase subunit alpha: cbdA; benzoate/toluate 1,2-dioxygenase subunit beta: cbdB; benzoate/toluate 1,2-dioxygenase reductase component: benC.
  3-Fluorobenzoate => 5-Fluorocyclohexadiene-cis,cis-1,2-diol-1-carboxylate. 3-Fluorobenzoate + NADH + H+ + Oxygen <=> 5-Fluorocyclohexadiene-cis,cis-1,2-diol-1-carboxylate + NAD+ (R08109, EC 1.14.12.10). Catalysed by benzoate/toluate 1,2-dioxygenase subunit alpha: cbdA; benzoate/toluate 1,2-dioxygenase subunit beta: cbdB; benzoate/toluate 1,2-dioxygenase reductase component: benC.
  5-Fluorocyclohexadiene-cis,cis-1,2-diol-1-carboxylate => 4-Fluorocatechol. 5-Fluorocyclohexadiene-cis,cis-1,2-diol-1-carboxylate + NAD+ <=> 4-Fluorocatechol + NADH + CO2 + H+ (R08112, EC 1.3.1.25). Catalysed by dihydroxycyclohexadiene carboxylate dehydrogenase: ycdF.
  4-Fluorobenzoate => 4-Fluorocyclohexadiene-cis,cis-1,2-diol-1-carboxylate. 4-Fluorobenzoate + NADH + H+ + Oxygen <=> 4-Fluorocyclohexadiene-cis,cis-1,2-diol-1-carboxylate + NAD+ (R08110, EC 1.14.12.10). Catalysed by benzoate/toluate 1,2-dioxygenase subunit alpha: cbdA; benzoate/toluate 1,2-dioxygenase subunit beta: cbdB; benzoate/toluate 1,2-dioxygenase reductase component: benC.
  4-Fluorocyclohexadiene-cis,cis-1,2-diol-1-carboxylate => 4-Fluorocatechol. 4-Fluorocyclohexadiene-cis,cis-1,2-diol-1-carboxylate + NAD+ <=> 4-Fluorocatechol + NADH + CO2 + H+ (R08113, EC 1.3.1.25). Catalysed by dihydroxycyclohexadiene carboxylate dehydrogenase: ycdF.

## Modules complete in this genome
  Benzoate degradation, benzoate => catechol / methylbenzoate => methylcatechol (M00551)
  Catechol ortho-cleavage, catechol => 3-oxoadipate (M00568)
